Cysteine and methionine metabolism in an organism or community that the file does not name
Subsystem of TBhypo9906 (celawson87/reverseEcology), a genome-scale metabolic model of an organism or community that the file does not name. It holds 4 reactions and 4 genes.
The model file names no subsystems; reactions are grouped by the subsystem or pathway that their identifiers have in BiGG, VMH, KEGG or MetaCyc, so a group may be only a fragment of its pathway.

1. S-Adenosyl-L-homocysteine hydrolase, EC 3.3.1.1
   H2O + S-Adenosyl-homocysteine <-> Homocysteine + Adenosine  (cytosol)
   Genes: TBhypo9906_CDS_1510

2. 5-Methyltetrahydrofolate:L-homocysteine S-methyltransferase, EC 2.1.1.13
   Homocysteine + 5-Methyltetrahydrofolate <-> L-Methionine + Tetrahydrofolate  (cytosol)
   Genes: TBhypo9906_CDS_1718

3. O3-Acetyl-L-serine acetate-lyase (adding hydrogen sulfide), EC 2.5.1.47, 2.5.1.65
   H2S + O-Acetyl-L-serine -> Acetate + H+ + L-Cysteine  (cytosol)
   Genes: TBhypo9906_CDS_1509

4. L-Cysteine L-homocysteine-lyase (deaminating), EC 4.1.99.1, 4.4.1.1, 4.4.1.28
   H2O + L-Cysteine -> NH3 + Pyruvate + H2S  (cytosol)
   Genes: TBhypo9906_CDS_933